Aminobenzoate degradation in Segniliparus rugosus ATCC BAA-974
Subsystem of 679197.3 (emmamglass/ProbioticsAndWomensHealth), a genome-scale metabolic model of Segniliparus rugosus ATCC BAA-974. It holds 8 reactions and 13 genes.
The model file names no subsystems; reactions are grouped by the subsystem or pathway that their identifiers have in BiGG, VMH, KEGG or MetaCyc, so a group may be only a fragment of its pathway.
The model names genes by KEGG entries, such as pstg:E8M01_18255. These are probably homologs, not this organism's own genes.

1. vanillin:NAD oxidoreductase (rxn03969_c), EC 1.2.1.67
   Vanillin + H2O + NAD ⇌ Vanillate + NADH + 2 H+  (cytosol)
   Genes: pstg:E8M01_18255

2. vanillate:oxygen oxidoreductase (demethylating) (rxn03586_c), EC 1.14.13.82
   NADH + O2 + H+ + Vanillate → Protocatechuate + H2O + NAD + Formaldehyde  (cytosol)
   Genes: bmk:DM80_3366 or lee:DVA44_09660 or cser:CCO03_00410 or mpq:ABA45_16005

3. rxn07627 (rxn07627_c), EC 1.14.13.-
   Thiobenzamide + NADPH + O2 + H+ ⇌ Thiobenzamide S-oxide + H2O + NADP  (cytosol)
   Genes: srt:Srot_0779

4. rxn07628 (rxn07628_c), EC 1.14.13.-
   Thiobenzamide S-oxide + NADPH + O2 + H+ ⇌ Thiobenzamide S,S-dioxide + H2O + NADP  (cytosol)
   Genes: srt:Srot_0779

5. Acylamide aminohydrolase (rxn03869_c), EC 3.5.1.4
   Benzamide + H2O → NH3 + Benzoate  (cytosol)
   Genes: gpo:GPOL_c29370 or mvq:MYVA_1393 or lagg:B0E33_10030 or sok:D0B54_08440 or srt:Srot_2723

6. nitrosobenzene:NADP+ oxidoreductase (rxn31962_c), EC 1.7.1.-
   Nitrobenzol + NADPH + H+ ⇌ Nitrosobenzene + H2O + NADP  (cytosol)
   Genes: ag:AAK26512

7. hydroxylaminobenzene:NADP+ oxidoreductase (rxn32220_c), EC 1.7.1.-
   NADPH + H+ + Nitrosobenzene ⇌ N-Hydroxyarylamine + NADP  (cytosol)
   Genes: ag:AAK26512

8. rxn07541 (rxn07541_c), EC 1.7.1.-
   o-Nitrobenzoate + 2 NADPH + 2 H+ ⇌ o-Hydroxylaminobenzoate + H2O + 2 NADP  (cytosol)
   Genes: ag:BAF56676

Genes: pstg:E8M01_18255, srt:Srot_0779, gpo:GPOL_c29370, mvq:MYVA_1393, lagg:B0E33_10030, sok:D0B54_08440, srt:Srot_2723, ag:AAK26512, bmk:DM80_3366, lee:DVA44_09660, cser:CCO03_00410, mpq:ABA45_16005, ag:BAF56676